One subsystem of AAA027D23Balanced (celawson87/reverseEcology), a genome-scale metabolic model of an organism or community that the file does not name: 3 reactions and 4 genes.

1. L-Valine-ABC transport, EC 3.6.3.22
   H2O [cytoplasm] + ATP [cytoplasm] + L-Valine [extracellular] → H+ [cytoplasm] + Phosphate [cytoplasm] + ADP [cytoplasm] + L-Valine [cytoplasm]
   Genes: (kb|g.236157.CDS.835 or kb|g.236157.CDS.323) or kb|g.236157.CDS.324 or kb|g.236157.CDS.836

2. L-Isoleucine-ABC transport, EC 3.6.3.22
   H2O [cytoplasm] + ATP [cytoplasm] + L-Isoleucine [extracellular] → H+ [cytoplasm] + Phosphate [cytoplasm] + ADP [cytoplasm] + L-Isoleucine [cytoplasm]
   Genes: (kb|g.236157.CDS.835 or kb|g.236157.CDS.323) or kb|g.236157.CDS.836 or kb|g.236157.CDS.324

3. L-Leucine-ABC transport, EC 3.6.3.22
   H2O [cytoplasm] + ATP [cytoplasm] + L-Leucine [extracellular] → H+ [cytoplasm] + Phosphate [cytoplasm] + ADP [cytoplasm] + L-Leucine [cytoplasm]
   Genes: (kb|g.236157.CDS.835 or kb|g.236157.CDS.323) or kb|g.236157.CDS.836 or kb|g.236157.CDS.324

Subsystem: ABC transporter branched-chain amino acid (TC 3.A.1.4.1)